One subsystem of AGORA2 Klebsiella pneumoniae subsp pneumoniae KPNIH11, a genome-scale metabolic model of Klebsiella pneumoniae subsp pneumoniae KPNIH11, version 2.01: 10 reactions and 9 genes.
Reactions are grouped by the subsystem they have in other AGORA2 strains.

reaction | equation | compartment | EC | gene rule | PMID
UDP-apiose:apigenin 7-O-beta-D-glucoside 2-O-beta-D-apiofuranosyltransferase | Apigenin 7-O-beta-D-glucoside + UDP-apiose <=> Apigenin 7-O-[beta-D-apiosyl-(1->2)-beta-D-glucoside] + H+ + UDP | cytoplasm | - | KPNIH11_RS23435 | -
arabinotriose arabinosidase, periplasmatic | Arabinotriose + 2 H2O => 3 L-arabinose | periplasm | - | - | -
ATP:L-arabinose 1-phosphotransferase | L-arabinose + ATP <=> ADP + beta-L-Arabinose 1-phosphate | cytoplasm | - | WP_002882885.1 or KPNIH11_RS10965 | -
a-galactosidase (stachyose) | H2O + Stachyose <=> D-Galactose + Raffinose | cytoplasm | 3.2.1.22 | KPNIH11_RS10915 or WP_004151861.1 or KPNIH11_RS06270 | -
Raffinose galactohydrolase | H2O + Raffinose => D-Galactose + Sucrose | cytoplasm | 3.2.1.22 | KPNIH11_RS06270 or KPNIH11_RS10915 or WP_004151861.1 | -
sucrose hydrolyzing enzyme | H2O + Sucrose => D-Fructose + D-glucose | cytoplasm | 3.2.1.26 | - | -
raffinose hydrolyzing enzyme | H2O + Raffinose => D-Fructose + Melibiose | cytoplasm | 3.2.1.26 | - | -
a-galactosidase (melibiose) | H2O + Melibiose => D-Galactose + D-glucose | cytoplasm | 3.2.1.22 | WP_004151861.1 or KPNIH11_RS10915 or KPNIH11_RS06270 | -
Vicianin hydrolase | Benzaldehyde cyanohydrin + Vicianose <=> H2O + (R)-Vicianin | cytoplasm | - | KPNIH11_RS15780 or KPNIH11_RS11525 or KPNIH11_RS07745 | -
Xylotetraose degradation | 4 H2O + Xylooligosaccharide, xylotetraose => 4 aldehydo-D-xylose | cytoplasm | - | - | -

Subsystem: Plant polysaccharide degradation